Glycosphingolipid biosynthesis-ganglio series in Homo sapiens
Subsystem of model_modified (SysBioChalmers/EnzymeConstrained_humanModels), a genome-scale metabolic model of Homo sapiens. It holds 33 reactions and 17 genes.

1. (N-Acetylneuraminyl)-Galactosylglucosylceramide N-Acetylgalactosaminyltransferase, EC 2.4.1.92
   LacCer pool + UDP-N-acetyl-D-galactosamine => GA2 + H+ + UDP  (cytosol)
   Genes: B4GALNT1

2. Ganglioside Galactosyltransferase, EC 2.4.1.62
   GA2 + UDP-galactose => GA1 + H+ + UDP  (cytosol)
   Genes: B3GALT4

3. Beta-Galactoside Alpha-2, 3-Sialyltransferase, EC 2.4.99.4
   CMP-N-acetylneuraminate + GA1 => CMP + GM1b + H+  (cytosol)
   Genes: ST3GAL1 or ST3GAL4 or ST3GAL2

4. HMR 0822, EC 2.4.99.-
   CMP-N-acetylneuraminate + GM1b => CMP + GD1c + H+  (cytosol)
   Genes: ST8SIA5

5. HMR 0823, EC 2.4.99.-, 2.4.99.7
   CMP-N-acetylneuraminate + GM1b => CMP + GD1a + H+  (cytosol)
   Genes: ST6GALNAC4 or ST6GALNAC6 or ST6GALNAC3

6. HMR_0838, EC 3.2.1.18
   GD1a + H2O => GM1 + N-acetylneuraminate  (cytosol)
   Genes: NEU3 or NEU1

7. Beta-Galactoside Alpha-2, 3-Sialyltransferase, EC 2.4.99.4
   CMP-N-acetylneuraminate + GM1 => CMP + GD1a  (cytosol)
   Genes: ST3GAL1 or ST3GAL4 or ST3GAL2

8. HMR 0839, EC 2.4.99.-
   CMP-N-acetylneuraminate + GD1a => CMP + GT1a + H+  (cytosol)
   Genes: ST8SIA5

9. Alpha-N-Acetylneuraminate Alpha-2, 8-Sialyltransferase, EC 2.4.99.8
   CMP-N-acetylneuraminate + GT1a => CMP + GQ1b + H+  (cytosol)
   Genes: ST8SIA1

10. Exo-Alpha-Sialidase, EC 3.2.1.18
   GQ1b + H2O => GT1b + N-acetylneuraminate  (cytosol)
   Genes: NEU3 or NEU1

11. HMR_0845, EC 3.2.1.18
   GT1b + H2O => GD1b + N-acetylneuraminate  (cytosol)
   Genes: NEU3 or NEU1

12. Beta-Galactoside Alpha-2, 3-Sialyltransferase, EC 2.4.99.4
   CMP-N-acetylneuraminate + GD1b => CMP + GT1b + H+  (cytosol)
   Genes: ST3GAL1 or ST3GAL4 or ST3GAL2

13. HMR 0846, EC 2.4.99.-
   CMP-N-acetylneuraminate + GT1b => CMP + GQ1b + H+  (cytosol)
   Genes: ST8SIA5

14. HMR 0848, EC 2.4.99.-
   CMP-N-acetylneuraminate + GT1b => CMP + GQ1balpha + H+  (cytosol)
   Genes: ST6GALNAC6

15. Alpha-N-Acetylneuraminate Alpha-2, 8-Sialyltransferase, EC 2.4.99.8
   CMP-N-acetylneuraminate + GD1a => CMP + GT1b + H+  (cytosol)
   Genes: ST8SIA1

16. Alpha-N-Acetylneuraminate Alpha-2, 8-Sialyltransferase, EC 2.4.99.8
   CMP-N-acetylneuraminate + GM1 => CMP + GD1b  (cytosol)
   Genes: ST8SIA1

17. Lactosylceramide Alpha-2, 3-Sialyltransferase, EC 2.4.99.9
   CMP-N-acetylneuraminate + GA1 => CMP + GM1  (cytosol)
   Genes: ST3GAL5

18. Beta-N-Acetylhexosaminidase, EC 3.2.1.52
   GA2 + H2O => LacCer pool + N-acetylgalactosamine  (cytosol)
   Genes: HEXB or HEXD or HEXA

19. Lactosylceramide Alpha-2, 3-Sialyltransferase, EC 2.4.99.9
   CMP-N-acetylneuraminate + LacCer pool => CMP + GM3 + H+  (cytosol)
   Genes: ST3GAL5

20. Exo-Alpha-Sialidase, EC 3.2.1.18
   GM3 + H2O => LacCer pool + N-acetylneuraminate  (cytosol)
   Genes: NEU3 or NEU1

21. (N-Acetylneuraminyl)-Galactosylglucosylceramide N-Acetylgalactosaminyltransferase, EC 2.4.1.92
   GM3 + UDP-N-acetyl-D-galactosamine => GM2 + UDP  (cytosol)
   Genes: B4GALNT1

22. Beta-N-Acetylhexosaminidase, EC 3.2.1.52
   GM2 + H2O => GM3 + N-acetylgalactosamine  (cytosol)
   Genes: HEXB or HEXD or HEXA

23. Alpha-N-Acetylneuraminate Alpha-2, 8-Sialyltransferase, EC 2.4.99.8
   CMP-N-acetylneuraminate + GM3 => CMP + GD3 + H+  (cytosol)
   Genes: ST8SIA1

24. (N-Acetylneuraminyl)-Galactosylglucosylceramide N-Acetylgalactosaminyltransferase, EC 2.4.1.92
   GD3 + UDP-N-acetyl-D-galactosamine => GD2 + H+ + UDP  (cytosol)
   Genes: B4GALNT1

25. Ganglioside Galactosyltransferase, EC 2.4.1.62
   GD2 + UDP-galactose => GD1b + H+ + UDP  (cytosol)
   Genes: B3GALT4

26. Alpha-N-Acetylneuraminate Alpha-2, 8-Sialyltransferase, EC 2.4.99.8, 2.4.99.-
   CMP-N-acetylneuraminate + GD3 => CMP + GT3 + H+  (cytosol)
   Genes: ST8SIA5 or ST8SIA1

27. HMR_0856, EC 2.4.1.92
   GT3 + UDP-N-acetyl-D-galactosamine => GT2 + H+ + UDP  (cytosol)
   Genes: B4GALNT1

28. HMR_0857, EC 2.4.1.62
   GT2 + UDP-galactose => GT1c + H+ + UDP  (cytosol)
   Genes: B3GALT4

29. HMR_0858
   CMP-N-acetylneuraminate + GT1c => CMP + GQ1c + H+  (cytosol)
   Genes: ST6GALNAC2

30. Ganglioside Galactosyltransferase, EC 2.4.1.62
   GM2 + UDP-galactose => GM1 + UDP  (cytosol)
   Genes: B3GALT4

31. HMR_0850, EC 3.2.1.18
   GM2 + H2O => GA2 + N-acetylneuraminate  (cytosol)
   Genes: NEU3 or NEU1

32. Lactosylceramide Alpha-2, 3-Sialyltransferase, EC 2.4.99.9
   CMP-N-acetylneuraminate + GA2 => CMP + GM2  (cytosol)
   Genes: ST6GALNAC2 or ST3GAL5

33. Alpha-N-Acetylneuraminate Alpha-2, 8-Sialyltransferase, EC 2.4.99.8
   CMP-N-acetylneuraminate + GM2 => CMP + GD2  (cytosol)
   Genes: ST8SIA1